AGORA 1.03 Stoquefichus massiliensis AP9: Galactose metabolism
Organism: Stoquefichus massiliensis AP9
5 reactions and 8 genes.

1. UTP-Glucose-1-Phosphate Uridylyltransferase (GALU)
   D-Glucose 1-phosphate + H+ + UTP <=> Diphosphate + UDPglucose  (cytosol)
   Genes: g.208018.CDS.2448

2. UDPglucose 4-Epimerase (UDPG4E), EC 5.1.3.2
   UDPglucose <=> UDP-D-galactose(2-)  (cytosol)
   Genes: g.208018.CDS.899 or g.208018.CDS.76 or g.208018.CDS.29

3. Galactose-1-Phosphate Uridylyltransferase (GALT), EC 2.7.7.10, 2.7.7.64
   (2R,3R,4S,5R,6R)-3,4,5-trihydroxy-6-(hydroxymethyl)oxan-2-yl phosphate + H+ + UTP <=> Diphosphate + UDP-D-galactose(2-)  (cytosol)
   Genes: g.208018.CDS.1636

4. b-galactosidase (LACZ), EC 3.2.1.108, 3.2.1.23
   H2O + Lactose => D-Galactose + D-glucose  (cytosol)
   Genes: (g.208018.CDS.2063 or g.208018.CDS.3052) or (g.208018.CDS.3052 or g.208018.CDS.2063)

5. Galactokinase (GALK)
   ATP + D-Galactose => ADP + (2R,3R,4S,5R,6R)-3,4,5-trihydroxy-6-(hydroxymethyl)oxan-2-yl phosphate + H+  (cytosol)
   Genes: g.208018.CDS.1411